SRR9220809.asm1 (Gibbons-Lab/2021_microbiome_course_data): Polyprenyl Metabolism
Organism: an organism or community that the file does not name
8 reactions and 3 genes.
The model file names no subsystems; reactions are grouped by the subsystem or pathway that their identifiers have in BiGG, VMH, KEGG or MetaCyc, so a group may be only a fragment of its pathway.

1. HMEDS
   2-C-methyl-D-erythritol 2,4-cyclodiphosphate + 2 Reduced ferredoxin → 2 Oxidized ferredoxin + H2O + Hmbpp c  (cytosol)
   Genes: k141_22_78

2. HMEDR
   2 H+ + Hmbpp c + NADH → H2O + Isopentenyl diphosphate + NAD+  (cytosol)
   Genes: k141_22_167

3. DCPDPS
   Farnesyl diphosphate + 7 Isopentenyl diphosphate → (E,E,E,E,E,E,E,Z,Z) Decaprenyl diphosphate + 7 Diphosphate  (cytosol)
   MetaNetX MNXR97190

4. UDPDPS2
   (E,E,E,E,E,E,E,Z,Z) Decaprenyl diphosphate + Isopentenyl diphosphate + H+ → Diphosphate + Undecaprenyl diphosphate  (cytosol)
   Genes: k141_22_81
   MetaNetX MNXR105053

5. Decaprenyl synthase, EC 2.5.1.91
   Farnesyl diphosphate + 7 Isopentenyl diphosphate → All trans Decaprenyl diphosphate + 7 Diphosphate  (cytosol)
   Genes: k141_22_81
   Rhea 27802, 27803; KEGG R09249; MetaNetX MNXR97778

6. Undecaprenyl-diphosphate synthase
   All trans Decaprenyl diphosphate + Isopentenyl diphosphate + H+ → Diphosphate + Undecaprenyl diphosphate  (cytosol)
   Genes: k141_22_81
   MetaNetX MNXR105052

7. IPDPUDCT
   Geranylgeranyl diphosphate + 7 Isopentenyl diphosphate + H+ → 7 Diphosphate + Undecaprenyl diphosphate  (cytosol)
   Genes: k141_22_81

8. 2C-methyl-D-erythritol 2,4 cyclodiphosphate dehydratase
   2-C-methyl-D-erythritol 2,4-cyclodiphosphate + H+ → 1-hydroxy-2-methyl-2-(E)-butenyl 4-diphosphate + H2O  (cytosol)
   Genes: k141_22_78
   MetaNetX MNXR101447

Genes: k141_22_81, k141_22_167, k141_22_78